# Biosynthesis of secondary metabolites - Tunturiibacter empetritectus (part 1 of 2)
KEGG pathway temp01110
Organism: Tunturiibacter empetritectus (Prokaryotes > Bacteria > Acidobacteriota > Tunturiibacter)
Projected from a reference pathway through KEGG orthologs, so not all of it need apply to this organism.
Only part of this genome's gene assignments is listed here.
Class: Pathway map

[Valine/isoleucine biosynthesis, pyruvate => valine / 2-oxobutanoate => isoleucine (module M00019, complete in this genome)]
1. Pyruvate <=> (S)-2-Acetolactate. (S)-2-Acetolactate + CO2 <=> 2 Pyruvate (R00226, EC 2.2.1.6). Catalysed by acetolactate synthase I/II/III large subunit: ilvB (RBB75_00715); acetolactate synthase I/III small subunit: ilvN (RBB75_00730).
2. (S)-2-Acetolactate <=> 3-Hydroxy-3-methyl-2-oxobutanoic acid (R05071, EC 1.1.1.86). Catalysed by ketol-acid reductoisomerase: ilvC (RBB75_00745).
3. 3-Hydroxy-3-methyl-2-oxobutanoic acid <=> (R)-2,3-Dihydroxy-3-methylbutanoate. (R)-2,3-Dihydroxy-3-methylbutanoate + NADP+ <=> 3-Hydroxy-3-methyl-2-oxobutanoic acid + NADPH + H+ (R04440, EC 1.1.1.86). Catalysed by ketol-acid reductoisomerase: ilvC.
- Alternative to steps 2-3: (S)-2-Acetolactate => (R)-2,3-Dihydroxy-3-methylbutanoate. (R)-2,3-Dihydroxy-3-methylbutanoate + NADP+ <=> (S)-2-Acetolactate + NADPH + H+ (R04439, EC 1.1.1.86). Catalysed by ketol-acid reductoisomerase: ilvC.
4. (R)-2,3-Dihydroxy-3-methylbutanoate <=> 3-Methyl-2-oxobutanoic acid. (R)-2,3-Dihydroxy-3-methylbutanoate <=> 3-Methyl-2-oxobutanoic acid + H2O (R04441, EC 4.2.1.9). Catalysed by dihydroxy-acid dehydratase: ilvD (RBB75_00710).
5. 3-Methyl-2-oxobutanoic acid <=> L-Valine. L-Valine + 2-Oxoglutarate <=> 3-Methyl-2-oxobutanoic acid + L-Glutamate (R01214, EC 2.6.1.42). Catalysed by branched-chain amino acid aminotransferase: RBB75_03685.
6. New starting compound: 2-Oxobutanoate <=> (S)-2-Aceto-2-hydroxybutanoate. Pyruvate + 2-Oxobutanoate <=> (S)-2-Aceto-2-hydroxybutanoate + CO2 (R08648, EC 2.2.1.6). Catalysed by acetolactate synthase I/II/III large subunit: ilvB; acetolactate synthase I/III small subunit: ilvN.
7. (S)-2-Aceto-2-hydroxybutanoate <=> (R)-3-Hydroxy-3-methyl-2-oxopentanoate (R05069, EC 1.1.1.86). Catalysed by ketol-acid reductoisomerase: ilvC.
8. (R)-3-Hydroxy-3-methyl-2-oxopentanoate <=> (R)-2,3-Dihydroxy-3-methylpentanoate. (R)-2,3-Dihydroxy-3-methylpentanoate + NADP+ <=> (R)-3-Hydroxy-3-methyl-2-oxopentanoate + NADPH + H+ (R05068, EC 1.1.1.86). Catalysed by ketol-acid reductoisomerase: ilvC.
9. (R)-2,3-Dihydroxy-3-methylpentanoate <=> (S)-3-Methyl-2-oxopentanoic acid. (R)-2,3-Dihydroxy-3-methylpentanoate <=> (S)-3-Methyl-2-oxopentanoic acid + H2O (R05070, EC 4.2.1.9). Catalysed by dihydroxy-acid dehydratase: ilvD.
10. (S)-3-Methyl-2-oxopentanoic acid <=> L-Isoleucine. L-Isoleucine + 2-Oxoglutarate <=> (S)-3-Methyl-2-oxopentanoic acid + L-Glutamate (R02199, EC 2.6.1.42). Catalysed by branched-chain amino acid aminotransferase: RBB75_03685.

[Siroheme biosynthesis, glutamyl-tRNA => siroheme (module M00846, complete in this genome)]
1. L-Glutamyl-tRNA(Glu) <=> (S)-4-Amino-5-oxopentanoate. L-Glutamyl-tRNA(Glu) + NADPH + H+ <=> (S)-4-Amino-5-oxopentanoate + tRNA(Glu) + NADP+ (R04109, EC 1.2.1.70). Catalysed by glutamyl-tRNA reductase: hemA (RBB75_18930).
2. (S)-4-Amino-5-oxopentanoate <=> 5-Aminolevulinate. 5-Aminolevulinate <=> (S)-4-Amino-5-oxopentanoate (R02272, EC 5.4.3.8). Catalysed by glutamate-1-semialdehyde 2,1-aminomutase: hemL (RBB75_05385).
3. 5-Aminolevulinate <=> Porphobilinogen. 2 5-Aminolevulinate <=> Porphobilinogen + 2 H2O (R00036, EC 4.2.1.24). Catalysed by porphobilinogen synthase: hemB (RBB75_07565).
4. Porphobilinogen <=> Hydroxymethylbilane. 4 Porphobilinogen + H2O <=> Hydroxymethylbilane + 4 Ammonia (R00084, EC 2.5.1.61). Catalysed by hydroxymethylbilane synthase: hemC (RBB75_18850).
5. Hydroxymethylbilane <=> Uroporphyrinogen III. Hydroxymethylbilane <=> Uroporphyrinogen III + H2O (R03165, EC 4.2.1.75). Catalysed by uroporphyrinogen III methyltransferase / synthase: RBB75_18830.
6. Uroporphyrinogen III <=> Precorrin 2. 2 S-Adenosyl-L-methionine + Uroporphyrinogen III <=> 2 S-Adenosyl-L-homocysteine + Precorrin 2 (R03194, EC 2.1.1.107). Catalysed by uroporphyrin-III C-methyltransferase / precorrin-2 dehydrogenase / sirohydrochlorin ferrochelatase: cobA (RBB75_19900); uroporphyrinogen III methyltransferase / synthase: RBB75_18830.
7. Precorrin 2 <=> Sirohydrochlorin. Precorrin 2 + NAD+ <=> Sirohydrochlorin + NADH + H+ (R03947, EC 1.3.1.76). Catalysed by uroporphyrin-III C-methyltransferase / precorrin-2 dehydrogenase / sirohydrochlorin ferrochelatase: cobA.
8. Sirohydrochlorin <=> Siroheme. Siroheme + 2 H+ <=> Fe2+ + Sirohydrochlorin (R02864, EC 4.99.1.4). Catalysed by uroporphyrin-III C-methyltransferase / precorrin-2 dehydrogenase / sirohydrochlorin ferrochelatase: cobA.

[Trehalose biosynthesis, D-glucose-1P => trehalose (module M00565, complete in this genome)]
1. D-Glucose 1-phosphate <=> ADP-glucose. ATP + D-Glucose 1-phosphate <=> Diphosphate + ADP-glucose (R00948, EC 2.7.7.27). Catalysed by glucose-1-phosphate adenylyltransferase: glgC (RBB75_10925).
2. ADP-glucose <=> Amylose. ADP-glucose + Amylose <=> ADP + Amylose (R02421, EC 2.4.1.21). Catalysed by starch synthase: glgA (RBB75_15670).
3. Amylose <=> Starch. Reaction R02110.
4. Starch <=> Maltodextrin. Starch + n H2O <=> (n+1) Maltodextrin (R11261, EC 3.2.1.68). Catalysed by isoamylase: glgX (RBB75_19810).
5. Maltodextrin <=> 1-alpha-D-[(1->4)-alpha-D-Glucosyl](n-1)-alpha-D-glucopyranoside (R01824, EC 5.4.99.15). Catalysed by (1->4)-alpha-D-glucan 1-alpha-D-glucosylmutase: treY (RBB75_13685).
6. 1-alpha-D-[(1->4)-alpha-D-Glucosyl](n-1)-alpha-D-glucopyranoside <=> alpha,alpha-Trehalose. 1-alpha-D-[(1->4)-alpha-D-Glucosyl](n-1)-alpha-D-glucopyranoside + H2O <=> alpha,alpha-Trehalose + Maltodextrin (R11256, EC 3.2.1.141). Catalysed by maltooligosyltrehalose trehalohydrolase: treZ (RBB75_13690).

[Ornithine-ammonia cycle (module M00978, complete in this genome)]
1. Ammonia <=> L-Glutamine. Reaction R00253.
2. L-Glutamine <=> Carbamoyl phosphate. 2 ATP + L-Glutamine + HCO3- + H2O <=> 2 ADP + Orthophosphate + L-Glutamate + Carbamoyl phosphate (R00575, EC 6.3.5.5). Catalysed by carbamoyl-phosphate synthase large subunit: carB (RBB75_17570); carbamoyl-phosphate synthase small subunit: carA (RBB75_17565).
3. Carbamoyl phosphate <=> L-Citrulline. Carbamoyl phosphate + L-Ornithine <=> Orthophosphate + L-Citrulline (R01398, EC 2.1.3.3). Catalysed by ornithine carbamoyltransferase: argF (RBB75_16595).
4. L-Citrulline <=> N-(L-Arginino)succinate. ATP + L-Citrulline + L-Aspartate <=> AMP + Diphosphate + N-(L-Arginino)succinate (R01954, EC 6.3.4.5). Catalysed by argininosuccinate synthase: argG (RBB75_16590).
5. N-(L-Arginino)succinate <=> L-Arginine. N-(L-Arginino)succinate <=> Fumarate + L-Arginine (R01086, EC 4.3.2.1). Catalysed by argininosuccinate lyase: argH (RBB75_16580).
6. L-Arginine <=> CO2 + Ammonia. Reaction R13308.

[Leucine biosynthesis, 2-oxoisovalerate => 2-oxoisocaproate (module M00432, complete in this genome)]
1. 3-Methyl-2-oxobutanoic acid + Acetyl-CoA <=> alpha-Isopropylmalate. Reaction R01213.
2. alpha-Isopropylmalate <=> (2R,3S)-3-Isopropylmalate. alpha-Isopropylmalate <=> 2-Isopropylmaleate + H2O (R03968, EC 4.2.1.33). Catalysed by 3-isopropylmalate/(R)-2-methylmalate dehydratase large subunit: leuC (RBB75_00695); 3-isopropylmalate/(R)-2-methylmalate dehydratase small subunit: leuD (RBB75_00700). Then: (2R,3S)-3-Isopropylmalate <=> 2-Isopropylmaleate + H2O (R04001, EC 4.2.1.33). Catalysed by 3-isopropylmalate/(R)-2-methylmalate dehydratase large subunit: leuC; 3-isopropylmalate/(R)-2-methylmalate dehydratase small subunit: leuD.
3. (2R,3S)-3-Isopropylmalate => 4-Methyl-2-oxopentanoate. (2R,3S)-3-Isopropylmalate + NAD+ <=> (2S)-2-Isopropyl-3-oxosuccinate + NADH + H+ (R04426, EC 1.1.1.85). Catalysed by 3-isopropylmalate dehydrogenase: leuB (RBB75_00680). Then: 4-Methyl-2-oxopentanoate + CO2 <=> (2S)-2-Isopropyl-3-oxosuccinate (R01652). Non-enzymatic.

[dTDP-L-Rha biosynthesis, Glc-1P => dTDP-L-Rha (module M00793, complete in this genome)]
1. D-Glucose 1-phosphate <=> dTDP-glucose. dTTP + D-Glucose 1-phosphate <=> Diphosphate + dTDP-glucose (R02328, EC 2.7.7.24). Catalysed by glucose-1-phosphate thymidylyltransferase: rfbA (RBB75_05130).
2. dTDP-glucose <=> dTDP-4-oxo-6-deoxy-D-glucose. Reaction R06513.
3. dTDP-4-oxo-6-deoxy-D-glucose <=> dTDP-4-dehydro-beta-L-rhamnose (R06514, EC 5.1.3.13). Catalysed by dTDP-4-dehydrorhamnose 3,5-epimerase: rfbC (RBB75_05115).
4. dTDP-4-dehydro-beta-L-rhamnose <=> dTDP-L-rhamnose. dTDP-L-rhamnose + NADP+ <=> dTDP-4-dehydro-beta-L-rhamnose + NADPH + H+ (R02777, EC 1.1.1.133). Catalysed by dTDP-4-dehydrorhamnose reductase: rfbD (RBB75_05125).

[Histidine biosynthesis, PRPP => histidine (module M00026, partly present)]
1. 5-Phospho-alpha-D-ribose 1-diphosphate <=> 1-(5-Phospho-D-ribosyl)-ATP. 1-(5-Phospho-D-ribosyl)-ATP + Diphosphate <=> ATP + 5-Phospho-alpha-D-ribose 1-diphosphate (R01071, EC 2.4.2.17). Catalysed by ATP phosphoribosyltransferase: hisG (RBB75_11000).
2. 1-(5-Phospho-D-ribosyl)-ATP <=> Phosphoribosyl-AMP. Reaction R04035.
3. Phosphoribosyl-AMP <=> 5-(5-Phospho-D-ribosylaminoformimino)-1-(5-phosphoribosyl)-imidazole-4-carboxamide. Phosphoribosyl-AMP + H2O <=> 5-(5-Phospho-D-ribosylaminoformimino)-1-(5-phosphoribosyl)-imidazole-4-carboxamide (R04037, EC 3.5.4.19). Catalysed by phosphoribosyl-AMP cyclohydrolase: hisI (RBB75_11005).
4. 5-(5-Phospho-D-ribosylaminoformimino)-1-(5-phosphoribosyl)-imidazole-4-carboxamide <=> N-(5'-Phospho-D-1'-ribulosylformimino)-5-amino-1-(5''-phospho-D-ribosyl)-4-imidazolecarboxamide (R04640, EC 5.3.1.16). Catalysed by phosphoribosylformimino-5-aminoimidazole carboxamide ribotide isomerase: RBB75_10965.
5. N-(5'-Phospho-D-1'-ribulosylformimino)-5-amino-1-(5''-phospho-D-ribosyl)-4-imidazolecarboxamide <=> D-erythro-1-(Imidazol-4-yl)glycerol 3-phosphate. N-(5'-Phospho-D-1'-ribulosylformimino)-5-amino-1-(5''-phospho-D-ribosyl)-4-imidazolecarboxamide + L-Glutamine <=> D-erythro-1-(Imidazol-4-yl)glycerol 3-phosphate + 1-(5'-Phosphoribosyl)-5-amino-4-imidazolecarboxamide + L-Glutamate (R04558, EC 4.3.2.10). Catalysed by imidazole glycerol-phosphate synthase subunit HisF: hisF (RBB75_10970); imidazole glycerol-phosphate synthase subunit HisH: hisH (RBB75_10980).
6. D-erythro-1-(Imidazol-4-yl)glycerol 3-phosphate <=> 3-(Imidazol-4-yl)-2-oxopropyl phosphate. D-erythro-1-(Imidazol-4-yl)glycerol 3-phosphate <=> 3-(Imidazol-4-yl)-2-oxopropyl phosphate + H2O (R03457, EC 4.2.1.19). Catalysed by imidazoleglycerol-phosphate dehydratase: hisB (RBB75_10985).
7. 3-(Imidazol-4-yl)-2-oxopropyl phosphate <=> L-Histidinol phosphate. L-Histidinol phosphate + 2-Oxoglutarate <=> 3-(Imidazol-4-yl)-2-oxopropyl phosphate + L-Glutamate (R03243, EC 2.6.1.9). Catalysed by histidinol-phosphate aminotransferase: hisC (RBB75_10990).
8. L-Histidinol phosphate <=> L-Histidinol. Reaction R03013.
9. L-Histidinol <=> L-Histidinal. L-Histidinol + NAD+ <=> L-Histidinal + NADH + H+ (R03012, EC 1.1.1.23). Catalysed by histidinol dehydrogenase: hisD (RBB75_10995).
10. L-Histidinal <=> L-Histidine. L-Histidinal + H2O + NAD+ <=> L-Histidine + NADH + H+ (R01163, EC 1.1.1.23). Catalysed by histidinol dehydrogenase: hisD.

[Heme biosynthesis, plants and bacteria, glutamate => heme (module M00121, partly present)]
1. L-Glutamate <=> L-Glutamyl-tRNA(Glu). tRNA(Glu) + L-Glutamate + ATP <=> L-Glutamyl-tRNA(Glu) + Diphosphate + AMP (R05578, EC 6.1.1.17). Catalysed by glutamyl-tRNA synthetase: gltX (RBB75_16505).
2. L-Glutamyl-tRNA(Glu) <=> (S)-4-Amino-5-oxopentanoate. Reaction R04109 (hemA), as in step 1 of module M00846.
3. (S)-4-Amino-5-oxopentanoate <=> 5-Aminolevulinate. Reaction R02272 (hemL), as in step 2 of module M00846.
4. 5-Aminolevulinate <=> Porphobilinogen. Reaction R00036 (hemB), as in step 3 of module M00846.
5. Porphobilinogen <=> Hydroxymethylbilane. Reaction R00084 (hemC), as in step 4 of module M00846.
6. Hydroxymethylbilane <=> Uroporphyrinogen III. Reaction R03165 (RBB75_18830), as in step 5 of module M00846.
7. Uroporphyrinogen III <=> Coproporphyrinogen III. Uroporphyrinogen III <=> Coproporphyrinogen III + 4 CO2 (R03197, EC 4.1.1.37). Catalysed by uroporphyrinogen decarboxylase: hemE (RBB75_04610).
8. Coproporphyrinogen III <=> Protoporphyrinogen IX. Reaction R03220 or R06895.
9. Protoporphyrinogen IX <=> Protoporphyrin. Protoporphyrinogen IX + 3 Oxygen <=> Protoporphyrin + 3 Hydrogen peroxide (R03222, EC 1.3.3.4). Catalysed by protoporphyrinogen/coproporphyrinogen III oxidase: hemG (RBB75_04620).
10. Protoporphyrin <=> Heme. Reaction R00310.

[Shikimate pathway, phosphoenolpyruvate + erythrose-4P => chorismate (module M00022, partly present)]
1. Phosphoenolpyruvate + D-Erythrose 4-phosphate <=> 2-Dehydro-3-deoxy-D-arabino-heptonate 7-phosphate. Phosphoenolpyruvate + D-Erythrose 4-phosphate + H2O <=> 2-Dehydro-3-deoxy-D-arabino-heptonate 7-phosphate + Orthophosphate (R01826, EC 2.5.1.54). Catalysed by 3-deoxy-7-phosphoheptulonate synthase: RBB75_16530; 3-deoxy-7-phosphoheptulonate synthase: aroF (RBB75_09255).
2. 2-Dehydro-3-deoxy-D-arabino-heptonate 7-phosphate <=> 3-Dehydroquinate. 2-Dehydro-3-deoxy-D-arabino-heptonate 7-phosphate <=> 3-Dehydroquinate + Orthophosphate (R03083, EC 4.2.3.4). Catalysed by 3-dehydroquinate synthase: aroB (RBB75_02255).
3. 3-Dehydroquinate <=> 3-Dehydroshikimate. Reaction R03084.
4. 3-Dehydroshikimate <=> Shikimate. Shikimate + NADP+ <=> 3-Dehydroshikimate + NADPH + H+ (R02413, EC 1.1.1.25). Catalysed by shikimate dehydrogenase: aroE (RBB75_02110).
5. Shikimate <=> Shikimate 3-phosphate. Reaction R02412.
6. Shikimate 3-phosphate <=> 5-O-(1-Carboxyvinyl)-3-phosphoshikimate. Phosphoenolpyruvate + Shikimate 3-phosphate <=> Orthophosphate + 5-O-(1-Carboxyvinyl)-3-phosphoshikimate (R03460, EC 2.5.1.19). Catalysed by 3-phosphoshikimate 1-carboxyvinyltransferase: aroA (RBB75_18340).
7. 5-O-(1-Carboxyvinyl)-3-phosphoshikimate <=> Chorismate. 5-O-(1-Carboxyvinyl)-3-phosphoshikimate <=> Chorismate + Orthophosphate (R01714, EC 4.2.3.5). Catalysed by chorismate synthase: aroC (RBB75_02330).

[C5 isoprenoid biosynthesis, non-mevalonate pathway (module M00096, partly present)]
1. D-Glyceraldehyde 3-phosphate + Pyruvate <=> 1-Deoxy-D-xylulose 5-phosphate. Pyruvate + D-Glyceraldehyde 3-phosphate <=> 1-Deoxy-D-xylulose 5-phosphate + CO2 (R05636, EC 2.2.1.7). Catalysed by 1-deoxy-D-xylulose-5-phosphate synthase: dxs (RBB75_02085).
2. 1-Deoxy-D-xylulose 5-phosphate <=> 2-C-Methyl-D-erythritol 4-phosphate. Reaction R05688.
3. 2-C-Methyl-D-erythritol 4-phosphate <=> 4-(Cytidine 5'-diphospho)-2-C-methyl-D-erythritol. 2-C-Methyl-D-erythritol 4-phosphate + CTP <=> 4-(Cytidine 5'-diphospho)-2-C-methyl-D-erythritol + Diphosphate (R05633, EC 2.7.7.60). Catalysed by 2-C-methyl-D-erythritol 4-phosphate cytidylyltransferase: ispD (RBB75_02480).
4. 4-(Cytidine 5'-diphospho)-2-C-methyl-D-erythritol <=> 2-Phospho-4-(cytidine 5'-diphospho)-2-C-methyl-D-erythritol. Reaction R05634.
5. 2-Phospho-4-(cytidine 5'-diphospho)-2-C-methyl-D-erythritol <=> 2-C-Methyl-D-erythritol 2,4-cyclodiphosphate. 2-Phospho-4-(cytidine 5'-diphospho)-2-C-methyl-D-erythritol <=> 2-C-Methyl-D-erythritol 2,4-cyclodiphosphate + CMP (R05637, EC 4.6.1.12). Catalysed by 2-C-methyl-D-erythritol 2,4-cyclodiphosphate synthase: ispF (RBB75_02475).
6. 2-C-Methyl-D-erythritol 2,4-cyclodiphosphate <=> 1-Hydroxy-2-methyl-2-butenyl 4-diphosphate. 2-C-Methyl-D-erythritol 2,4-cyclodiphosphate + 2 Reduced ferredoxin <=> 1-Hydroxy-2-methyl-2-butenyl 4-diphosphate + H2O + 2 Oxidized ferredoxin (R08689, EC 1.17.7.1). Catalysed by (E)-4-hydroxy-3-methylbut-2-enyl-diphosphate synthase: ispG (RBB75_17210). Alternatively: 1-Hydroxy-2-methyl-2-butenyl 4-diphosphate + H2O + Oxidized flavodoxin <=> 2-C-Methyl-D-erythritol 2,4-cyclodiphosphate + Reduced flavodoxin (R10859, EC 1.17.7.3). Catalysed by (E)-4-hydroxy-3-methylbut-2-enyl-diphosphate synthase: ispG.
7. 1-Hydroxy-2-methyl-2-butenyl 4-diphosphate <=> Isopentenyl diphosphate. Reaction R05884.
8. Isopentenyl diphosphate <=> Dimethylallyl diphosphate. Reaction R01123.

[Pantothenate biosynthesis, valine/L-aspartate => pantothenate (module M00119, partly present)]
1. L-Valine <=> 3-Methyl-2-oxobutanoic acid. Reaction R01214 (RBB75_03685), as in step 5 of module M00019.
2. 3-Methyl-2-oxobutanoic acid <=> 2-Dehydropantoate. 5,10-Methylenetetrahydrofolate + 3-Methyl-2-oxobutanoic acid + H2O <=> Tetrahydrofolate + 2-Dehydropantoate (R01226, EC 2.1.2.11). Catalysed by 3-methyl-2-oxobutanoate hydroxymethyltransferase: panB (RBB75_07815).
3. 2-Dehydropantoate <=> (R)-Pantoate. Reaction R02472.
4. New starting compound: L-Aspartate <=> beta-Alanine. Reaction R00489.
5. (R)-Pantoate + beta-Alanine <=> Pantothenate. ATP + (R)-Pantoate + beta-Alanine <=> AMP + Diphosphate + Pantothenate (R02473, EC 6.3.2.1). Catalysed by pantoate--beta-alanine ligase: panC (RBB75_07810).

[Further reactions]
- 3-Oxo-OPC8-CoA <=> OPC6-CoA. OPC6-CoA + Acetyl-CoA <=> CoA + 3-Oxo-OPC8-CoA (R07891, EC 2.3.1.16). Catalysed by acetyl-CoA acyltransferase: RBB75_01350.
- 3-Oxo-OPC6-CoA <=> OPC4-CoA. OPC4-CoA + Acetyl-CoA <=> CoA + 3-Oxo-OPC6-CoA (R07895, EC 2.3.1.16). Catalysed by acetyl-CoA acyltransferase: RBB75_01350.
- 3-Oxo-OPC4-CoA <=> (+)-7-Isojasmonic acid CoA. (+)-7-Isojasmonic acid CoA + Acetyl-CoA <=> CoA + 3-Oxo-OPC4-CoA (R07899, EC 2.3.1.16). Catalysed by acetyl-CoA acyltransferase: RBB75_01350.
- 15-cis-Phytoene <=> all-trans-Phytofluene. 15-cis-Phytoene + Acceptor <=> all-trans-Phytofluene + Reduced acceptor (R09692, EC 1.3.99.28, 1.3.99.29, 1.3.99.31). Catalysed by phytoene desaturase: crtI (RBB75_19235).
- all-trans-Phytofluene <=> all-trans-zeta-Carotene. all-trans-Phytofluene + Acceptor <=> all-trans-zeta-Carotene + Reduced acceptor (R04787, EC 1.3.99.28, 1.3.99.29, 1.3.99.31). Catalysed by phytoene desaturase: crtI.
- all-trans-zeta-Carotene <=> all-trans-Neurosporene. all-trans-zeta-Carotene + Reduced acceptor + Oxygen <=> all-trans-Neurosporene + 2 H2O + Acceptor (R04798, EC 1.3.99.26, 1.3.99.28, 1.3.99.31). Catalysed by phytoene desaturase: crtI.
- all-trans-Neurosporene <=> Lycopene. all-trans-Neurosporene + Reduced acceptor + Oxygen <=> Lycopene + Acceptor + 2 H2O (R04800, EC 1.3.99.26, 1.3.99.31). Catalysed by phytoene desaturase: crtI.
- Acetyl-CoA <=> Acetoacetyl-CoA. 2 Acetyl-CoA <=> CoA + Acetoacetyl-CoA (R00238, EC 2.3.1.16). Catalysed by acetyl-CoA acyltransferase: RBB75_01350.
- (1R,6R)-6-Hydroxy-2-succinylcyclohexa-2,4-diene-1-carboxylate <=> 2-Succinylbenzoate. 2-Succinylbenzoate + H2O <=> (1R,6R)-6-Hydroxy-2-succinylcyclohexa-2,4-diene-1-carboxylate (R04031, EC 4.2.1.113). Catalysed by o-succinylbenzoate synthase: menC (RBB75_15710).
- Glycine <=> L-Serine. 5,10-Methylenetetrahydrofolate + Glycine + H2O <=> Tetrahydrofolate + L-Serine (R00945, EC 2.1.2.1). Catalysed by glycine hydroxymethyltransferase: glyA (RBB75_07370).
- Glycine <=> Ammonia. Glycine + Tetrahydrofolate + NAD+ <=> 5,10-Methylenetetrahydrofolate + Ammonia + CO2 + NADH + H+ (R01221, EC 1.4.1.27). Catalysed by glycine cleavage system P protein (glycine dehydrogenase) subunit 1: gcvPA (RBB75_10815); dihydrolipoyl dehydrogenase: lpdA (RBB75_07550); glycine cleavage system T protein (aminomethyltransferase): gcvT (RBB75_10825); glycine cleavage system H protein: gcvH (RBB75_10820).
- GTP <=> 2,5-Diamino-6-(5-phospho-D-ribosylamino)pyrimidin-4(3H)-one. GTP + 4 H2O <=> Formate + 2,5-Diamino-6-(5-phospho-D-ribosylamino)pyrimidin-4(3H)-one + 2 Orthophosphate (R00425, EC 3.5.4.25). Catalysed by GTP cyclohydrolase II: ribA (RBB75_11655), ribA (RBB75_20010); 3,4-dihydroxy 2-butanone 4-phosphate synthase / GTP cyclohydrolase II: ribB (RBB75_18000).
- 2,5-Diamino-6-(5-phospho-D-ribosylamino)pyrimidin-4(3H)-one <=> 5-Amino-6-(5'-phosphoribosylamino)uracil. 2,5-Diamino-6-(5-phospho-D-ribosylamino)pyrimidin-4(3H)-one + H2O <=> 5-Amino-6-(5'-phosphoribosylamino)uracil + Ammonia (R03459, EC 3.5.4.26). Catalysed by diaminohydroxyphosphoribosylaminopyrimidine deaminase / 5-amino-6-(5-phosphoribosylamino)uracil reductase: ribD (RBB75_00930).
- 5-Amino-6-(5'-phosphoribosylamino)uracil <=> 5-Amino-6-(5'-phospho-D-ribitylamino)uracil. 5-Amino-6-(5'-phospho-D-ribitylamino)uracil + NADP+ <=> 5-Amino-6-(5'-phosphoribosylamino)uracil + NADPH + H+ (R03458, EC 1.1.1.193). Catalysed by diaminohydroxyphosphoribosylaminopyrimidine deaminase / 5-amino-6-(5-phosphoribosylamino)uracil reductase: ribD.
- D-Ribulose 5-phosphate <=> L-3,4-Dihydroxybutan-2-one 4-phosphate. D-Ribulose 5-phosphate <=> L-3,4-Dihydroxybutan-2-one 4-phosphate + Formate (R07281, EC 4.1.99.12). Catalysed by 3,4-dihydroxy 2-butanone 4-phosphate synthase / GTP cyclohydrolase II: ribB.
- 5-Amino-6-(1-D-ribitylamino)uracil + L-3,4-Dihydroxybutan-2-one 4-phosphate <=> 6,7-Dimethyl-8-(D-ribityl)lumazine. 5-Amino-6-(1-D-ribitylamino)uracil + L-3,4-Dihydroxybutan-2-one 4-phosphate <=> 6,7-Dimethyl-8-(D-ribityl)lumazine + 2 H2O + Orthophosphate (R04457, EC 2.5.1.78). Catalysed by 6,7-dimethyl-8-ribityllumazine synthase: ribH (RBB75_12140).
- Demethylmenaquinol <=> Menaquinol. Demethylmenaquinol + S-Adenosyl-L-methionine <=> Menaquinol + S-Adenosyl-L-homocysteine (R09736, EC 2.1.1.163). Catalysed by demethylmenaquinone methyltransferase / 2-methoxy-6-polyprenyl-1,4-benzoquinol methylase: ubiE (RBB75_02265).
- 2-Methoxy-6-all-trans-polyprenyl-1,4-benzoquinol <=> 5-Methoxy-2-methyl-3-(all-trans-polyprenyl)benzene-1,4-diol. S-Adenosyl-L-methionine + 2-Methoxy-6-all-trans-polyprenyl-1,4-benzoquinol <=> S-Adenosyl-L-homocysteine + 5-Methoxy-2-methyl-3-(all-trans-polyprenyl)benzene-1,4-diol (R09737, EC 2.1.1.201). Catalysed by demethylmenaquinone methyltransferase / 2-methoxy-6-polyprenyl-1,4-benzoquinol methylase: ubiE.
- D-Fructose 6-phosphate <=> D-Mannose 6-phosphate. D-Mannose 6-phosphate <=> D-Fructose 6-phosphate (R00772, EC 5.3.1.8). Catalysed by mannose-6-phosphate isomerase: RBB75_15305.
- Indoleglycerol phosphate <=> Indole. Indoleglycerol phosphate <=> Indole + D-Glyceraldehyde 3-phosphate (R02340, EC 4.2.1.20). Catalysed by tryptophan synthase alpha chain: trpA (RBB75_09265).
- L-Methionine <=> S-Adenosyl-L-methionine. Orthophosphate + Diphosphate + S-Adenosyl-L-methionine <=> ATP + L-Methionine + H2O (R00177, EC 2.5.1.6). Catalysed by S-adenosylmethionine synthetase: metK (RBB75_11070).
- L-Aspartate <=> 4-Phospho-L-aspartate. ATP + L-Aspartate <=> ADP + 4-Phospho-L-aspartate (R00480, EC 2.7.2.4). Catalysed by aspartate kinase: lysC (RBB75_12625).
- LL-2,6-Diaminoheptanedioate <=> meso-2,6-Diaminoheptanedioate (R02735, EC 5.1.1.7). Catalysed by diaminopimelate epimerase: dapF (RBB75_13085).
- meso-2,6-Diaminoheptanedioate <=> L-Lysine. meso-2,6-Diaminoheptanedioate <=> L-Lysine + CO2 (R00451, EC 4.1.1.20). Catalysed by diaminopimelate decarboxylase: lysA (RBB75_18610).
- (S)-Malate <=> Oxaloacetate. (S)-Malate + NAD+ <=> Oxaloacetate + NADH + H+ (R00342, EC 1.1.1.37). Catalysed by malate dehydrogenase: mdh (RBB75_15095).
- Chorismate <=> Anthranilate. Chorismate + Ammonia <=> Anthranilate + Pyruvate + H2O (R00985, EC 4.1.3.27). Catalysed by anthranilate synthase component I: trpE (RBB75_12385).
- Chorismate <=> Anthranilate. Chorismate + L-Glutamine <=> Anthranilate + Pyruvate + L-Glutamate (R00986, EC 4.1.3.27). Catalysed by anthranilate synthase component I: trpE.
- 1-(2-Carboxyphenylamino)-1-deoxy-D-ribulose 5-phosphate <=> Indoleglycerol phosphate. 1-(2-Carboxyphenylamino)-1-deoxy-D-ribulose 5-phosphate <=> Indoleglycerol phosphate + CO2 + H2O (R03508, EC 4.1.1.48). Catalysed by indole-3-glycerol phosphate synthase: trpC (RBB75_06500).
- Indoleglycerol phosphate <=> L-Tryptophan. L-Serine + Indoleglycerol phosphate <=> L-Tryptophan + D-Glyceraldehyde 3-phosphate + H2O (R02722, EC 4.2.1.20). Catalysed by tryptophan synthase alpha chain: trpA.
- L-Homoserine <=> O-Phospho-L-homoserine. ATP + L-Homoserine <=> ADP + O-Phospho-L-homoserine (R01771, EC 2.7.1.39). Catalysed by homoserine kinase: thrB (RBB75_01250).
- Prephenate <=> Phenylpyruvate. Prephenate <=> Phenylpyruvate + H2O + CO2 (R01373, EC 4.2.1.51). Catalysed by prephenate dehydratase: pheA (RBB75_03095).
- Phenylpyruvate <=> L-Phenylalanine. L-Phenylalanine + 2-Oxoglutarate <=> Phenylpyruvate + L-Glutamate (R00694, EC 2.6.1.1, 2.6.1.9). Catalysed by aspartate aminotransferase: RBB75_13000; histidinol-phosphate aminotransferase: hisC.
- 12,18-Didecarboxysiroheme <=> Fe-coproporphyrin III (R12001). Catalysed by Fe-coproporphyrin III synthase: RBB75_11610.
